AGORA2 Bacillus cereus BDRD ST24: Glycolysis/gluconeogenesis
Organism: Bacillus cereus BDRD ST24
36 reactions and 64 genes.

reaction | equation | compartment | EC | gene rule | PMID
6PHBG: 6-phospho-beta-glucosidase | H2O + Salicin 6-phosphate → 2-(Hydroxymethyl)phenol + D-Glucose 6-phosphate | cytosol | 3.2.1.86 | WP_000145750.1 or BCERE0012_RS25030 | -
G6PI: alpha-D-Glucose 6-phosphate ketol-isomerase | D-Glucose 6-phosphate ⇌ beta-D-glucose 6-phosphate | cytosol | 5.3.1.9 | WP_000103654.1 or BCERE0012_RS23580 | -
G6PI3: beta-D-Glucose 6-phosphate ketol-isomerase | beta-D-glucose 6-phosphate ⇌ D-Fructose 6-phosphate | cytosol | 5.3.1.9 | BCERE0012_RS23580 or WP_000103654.1 | -
PFK: Phosphofructokinase | ATP + D-Fructose 6-phosphate → ADP + D-Fructose 1,6-bisphosphate + H+ | cytosol | 2.7.1.11 | 526974.3.5209_22.peg | -
FBA: Fructose-Bisphosphate Aldolase | D-Fructose 1,6-bisphosphate ⇌ Dihydroxyacetone phosphate + Glyceraldehyde 3-phosphate | cytosol | 4.1.2.13 | 526974.3.394_5.peg | -
TPI: Triose-Phosphate Isomerase | Dihydroxyacetone phosphate ⇌ Glyceraldehyde 3-phosphate | cytosol | 5.3.1.1 | 526974.3.111_45.peg | -
D_GLY3PRi: glyceraldehyde-3-phosphate dehydrogenase (NADP+) irreversible | Glyceraldehyde 3-phosphate + H2O + NADP+ → 3-Phospho-D-glycerate + 2 H+ + NADPH | cytosol | - | BCERE0012_RS03910 | -
PGK: Phosphoglycerate Kinase | 3-Phospho-D-glycerate + ATP ⇌ 3-Phospho-D-glyceroyl phosphate + ADP | cytosol | 2.7.2.3 | 526974.3.112_30.peg | -
DPGM: Diphosphoglyceromutase | 3-Phospho-D-glyceroyl phosphate ⇌ 2,3-bisphosphonato-D-glycerate(5-) + H+ | cytosol | 5.4.2.4 | BCERE0012_RS20540 | -
GAPD: Glyceraldehyde-3-Phosphate Dehydrogenase | Glyceraldehyde 3-phosphate + NAD+ + phosphate ⇌ 3-Phospho-D-glyceroyl phosphate + H+ + NADH | cytosol | 1.2.1.12, 1.2.1.59 | - | -
GAPD_NADP: D-Glyceraldehyde-3-phosphate:NADP+ oxidoreductase(phosphorylating) | Glyceraldehyde 3-phosphate + NADP+ + phosphate ⇌ 3-Phospho-D-glyceroyl phosphate + H+ + NADPH | cytosol | 1.2.1.13, 1.2.1.59 | 526974.3.1328_12.peg or 526974.3.5225_15.peg | -
PGM: Phosphoglycerate Mutase | D-Glycerate 2-phosphate ⇌ 3-Phospho-D-glycerate | cytosol | 5.4.2.1, 5.4.2.11, 5.4.2.12 | 526974.3.110_34.peg or 526974.3.3042_33.peg | -
FBP: Fructose-Bisphosphatase | D-Fructose 1,6-bisphosphate + H2O → D-Fructose 6-phosphate + phosphate | cytosol | 3.1.3.11 | 526974.3.396_10.peg or 526974.3.5548_10.peg | -
PGI: Glucose-6-Phosphate Isomerase | D-Glucose 6-phosphate ⇌ D-Fructose 6-phosphate | cytosol | 5.3.1.9 | 526974.3.5483_27.peg | -
PGMT: Phosphoglucomutase | D-Glucose 1-phosphate ⇌ D-Glucose 6-phosphate | cytosol | 5.4.2.2, 5.4.2.5, 5.4.2.8 | WP_000679337.1 | -
6PHBG2: Salicin 6 phosphate glucohydrolase | H2O + Salicin 6-phosphate → 2-(Hydroxymethyl)phenol + beta-D-glucose 6-phosphate | cytosol | 3.2.1.86 | (BCERE0012_RS25030 or WP_000145750.1) or (WP_000145750.1 or BCERE0012_RS25030) | -
AB6PGH: Arbutin 6-phosphate glucohydrolase | Arbutin 6-phosphate + H2O → D-Glucose 6-phosphate + Hydroquinone | cytosol | 3.2.1.86 | BCERE0012_RS25030 or WP_000145750.1 | -
AB6PGH2: Arbutin 6-phosphate glucohydrolase | Arbutin 6-phosphate + H2O → beta-D-glucose 6-phosphate + Hydroquinone | cytosol | 3.2.1.86 | (WP_000145750.1 or BCERE0012_RS25030) or (BCERE0012_RS25030 or WP_000145750.1) | -
ALCD2x: alcohol dehydrogenase (ethanol) | Ethanol + NAD+ ⇌ Acetaldehyde + H+ + NADH | cytosol | 1.1.1.1, 1.1.1.71 | (WP_001158674.1 or BCERE0012_RS20900 or WP_001214236.1 or BCERE0012_RS12370 or WP_000644516.1 or WP_000645271.1 or WP_000438847.1 or BCERE0012_RS10600) or (BCERE0012_RS20900 or WP_001214236.1 or WP_001158674.1 or WP_000644516.1 or BCERE0012_RS12370 or BCERE0012_RS10600 or WP_000645271.1 or WP_000438847.1) | -
ALDD2x: Aldehyde Dehydrogenase (Acetaldehyde, NAD) | Acetaldehyde + H2O + NAD+ → Acetate + 2 H+ + NADH | cytosol | 1.2.1.3, 1.2.1.5 | WP_000080281.1 or BCERE0012_RS06125 or WP_000716482.1 or BCERE0012_RS16835 or WP_000028375.1 | -
ACS: Acetyl Coenzyme A Synthetase | Acetate + ATP + CoA → Acetyl-CoA + AMP + Diphosphate | cytosol | 6.2.1.1 | BCERE0012_RS22430 | -
PDHbr: pyruvate dehydrogenase (dihydrolipoamide) reversible | S-Acetyldihydrolipoamide + CoA ⇌ Acetyl-CoA + dihydrolipoamide | cytosol | 2.3.1.12 | BCERE0012_RS19015 or BCERE0012_RS12655 | -
PDHc: pyruvate dehydrogenase (dihydrolipoamide dehydrogenase) | dihydrolipoamide + NAD+ → H+ + lipoamide + NADH | cytosol | 1.8.1.4 | BCERE0012_RS19770 or BCERE0012_RS19020 or BCERE0012_RS12660 | -
THMPPC: Thiamin diphosphate carboxylase | Acetaldehyde + Thiamine diphosphate ⇌ Hydroxy ethyl Thiamin diphosphate | cytosol | - | BCERE0012_RS11670 or BCERE0012_RS11670 | -
ALDD8x: aldehyde dehydrogenase D glyceraldehyde NAD | D-Glyceraldehyde + H2O + NAD+ → D-glycerate + 2 H+ + NADH | cytosol | - | WP_000080281.1 or BCERE0012_RS06125 or WP_000028375.1 or BCERE0012_RS16835 or WP_000716482.1 | -
BGLA1: 6-phospho-beta-glucosidase | 6-Phospho-beta-D-glucosyl-(1,4)-D-glucose + H2O → D-Glucose 6-phosphate + D-glucose | cytosol | 3.2.1.86 | (BCERE0012_RS25030 or WP_000145750.1) or (WP_000145750.1 or BCERE0012_RS25030) | -
HEX1: Hexokinase (D-Glucose:ATP) | ATP + D-glucose → ADP + D-Glucose 6-phosphate + H+ | cytosol | 2.7.1.1, 2.7.1.2 | BCERE0012_RS20520 or WP_000391701.1 | -
ENO: Enolase | D-Glycerate 2-phosphate ⇌ H2O + Phosphoenolpyruvate | cytosol | 4.2.1.11 | 526974.3.109_3.peg | -
PYK: Pyruvate Kinase | ADP + H+ + Phosphoenolpyruvate → ATP + Pyruvate | cytosol | 2.7.1.40 | 526974.3.3939_36.peg or 526974.3.5210_36.peg | -
LDH_L: L-Lactate Dehydrogenase | L-lactate + NAD+ ⇌ H+ + NADH + Pyruvate | cytosol | 1.1.1.27 | (WP_000715321.1 or BCERE0012_RS24060 or BCERE0012_RS08635 or WP_000820648.1 or BCERE0012_RS22995 or WP_000715338.1) or (BCERE0012_RS24060 or WP_000715321.1 or WP_000820648.1 or BCERE0012_RS22995 or WP_000715338.1 or BCERE0012_RS08635) | -
PPS: phosphoenolpyruvate synthase | ATP + H2O + Pyruvate → AMP + 2 H+ + Phosphoenolpyruvate + phosphate | cytosol | 2.7.9.2 | WP_000094185.1 or BCERE0012_RS14650 | -
FRUK: fructose-1-phosphate kinase | ATP + D-Fructose 1-phosphate → ADP + D-Fructose 1,6-bisphosphate + H+ | cytosol | 2.7.1.56 | (WP_000640859.1 or BCERE0012_RS17730) and unknown gene | -
GLGC: glucose-1-phosphate adenylyltransferase | ATP + D-Glucose 1-phosphate + H+ → ADP alpha-D-glucoside(2-) + Diphosphate | cytosol | 2.7.7.27 | (WP_000504168.1 or WP_000057619.1 or BCERE0012_RS23015) and BCERE0012_RS23020 | -
HEXb: ATPD-glucose 6-phosphotransferase | ATP + beta D-glucose → ADP + beta-D-glucose 6-phosphate + H+ | cytosol | 2.7.1.1 | BCERE0012_RS20520 or WP_000391701.1 | -
PEHL: 3-Phospho-D-erythronate hydro-lyase | 3-Phospho-D-erythronate ⇌ H2O + Phosphoenol-4-deoxy-3-tetrulosonate | cytosol | - | BCERE0012_RS23100 or WP_000403319.1 | -
PFK_2: Phosphofructokinase | ATP + D-Tagatose 6-phosphate → ADP + H+ + D-Tagatose 1,6-biphosphate | cytosol | 2.7.1.11 | ((WP_000640859.1 or BCERE0012_RS17730) and unknown gene) or BCERE0012_RS22260 or (BCERE0012_RS00045 or WP_000148218.1 or BCERE0012_RS00050) or WP_002084123.1 | -